A KEGG organism pathway
Organism: Streptococcus pyogenes Manfredo (serotype M5) (Prokaryotes > Bacteria > Bacilli > Streptococcus)
Genes are placed on KEGG's reference pathway by orthology. The organism may not use every step.

[Interactions and regulation (reference wiring, genes placed by orthology)]
  fasB/SpyM50537 [agrC] activates fasA by phosphorylation.
  fasA induces expression of fasA and fasB/SpyM50537 [agrC].
  Oxygen activates ciaH.
  ciaH activates ciaR by phosphorylation.
  SpyM50034 [comR] induces expression of comX1/comX2.
  luxS is linked to R-THMF (relation type not given).
  lacD1/lacD2 inhibits ropB.
  ropB induces expression of speB.

[Genes]
  luxS (SpyM50442): S-ribosylhomocysteinase [K07173; EC 4.4.1.21]
  trpG (SpyM51668): anthranilate synthase component II [K01658; EC 4.1.3.27]
  SpyM51431: hypothetical protein [K01897; EC 6.2.1.3]
  SpyM50537: putative sensor kinase [K07706; EC 2.7.13.3]
  fasB (SpyM50183): sensor histidine kinase [K07706; EC 2.7.13.3]
  fasA (SpyM50186): response regulator protein [K07707]
  slo (SpyM50136): streptolysin O precursor (thiol-activated cytolysin) [K11031]
  ciaH (SpyM50851): sensor histidine kinase [K14982; EC 2.7.13.3]
  ciaR (SpyM50850): response regulator protein [K14983]
  SpyM50227: putative extracellular oligopeptide-binding protein [K15580]
  SpyM50228: putative oligopeptide transporter permease protein [K15581]
  SpyM50229: putative oligopeptide transporter permease protein [K15582]
  SpyM50230: putative oligopeptide transporter ATP-binding protein [K15583]
  SpyM50231: putative oligopeptide transporter ATP-binding protein [K10823]
  SpyM50034: putative DNA-binding protein [K20342]
  comX1 (SpyM50236): putative competence-specific global transcription modulator [K12296]
  comX2 (SpyM51595): putative competence-specific global transcription modulator 2 [K12296]
  SpyM51462: putative DNA-binding protein [K20373]
  SpyM51424: putative regulatory protein [K20374]
  dppA (SpyM51673): dipeptide-binding extracellular protein [K02035]
  dppB (SpyM51674): dipeptide transport system permease protein DppB [K02033]
  dppC (SpyM51675): dipeptide transport system permease protein DppC [K02034]
  dppD (SpyM51676): dipeptide transport system ATP-binding protein DppD [K02031]
  dppE (SpyM51677): dipeptide transport system ATP-binding protein DppF [K02032]
  ropB (SpyM51701): transcriptional regulator [K20375]
  speB (SpyM51698): Streptopain precursor [K01364; EC 3.4.22.10]
  lacD1 (SpyM50395): tagatose 1,6-diphosphate aldolase 1 [K01635; EC 4.1.2.40]
  lacD2 (SpyM51610): tagatose 1,6-diphosphate aldolase 2 [K01635; EC 4.1.2.40]
  SpyM51561: membrane protein OxaA 2 precursor [K03217]
  SpyM50188: membrane protein OxaA 1 precursor [K03217]
  SpyM51713: putative preprotein translocase SecE subunit [K03073]
  secG (SpyM51457): putative protein-export membrane protein [K03075]
  secY (SpyM50064): preprotein translocase SecY subunit [K03076]
  SpyM51649: putative preprotein translocase subunit [K03210]
  secA (SpyM50312): putative preprotein SecA subunit [K03070; EC 7.4.2.8]
  ftsY (SpyM51388): putative cell division protein FtsY [K03110]
  ffh (SpyM50883): signal recognition particle protein [K03106; EC 3.6.5.4]

Name of this pathway: Quorum sensing - Streptococcus pyogenes Manfredo (serotype M5)
KEGG pathway spf02024
Class: Cellular Processes > Cellular community - prokaryotes
